Selenocompound metabolism in Campylobacter jejuni subsp. jejuni M129
Subsystem of 1349827.3 (emmamglass/PATHGENN), a genome-scale metabolic model of Campylobacter jejuni subsp. jejuni M129. It holds 8 reactions and 21 genes.
The model file names no subsystems; reactions are grouped by the subsystem or pathway that their identifiers have in BiGG, VMH, KEGG or MetaCyc, so a group may be only a fragment of its pathway.
Identifiers like bbev:BBEV_2608 are KEGG genes, often of other species, which seem to stand in for this genome's matching genes.

1. Hydrogen selenide:NADP+ oxidoreductase, EC 1.8.1.-, 1.8.1.9
   3 NADPH + 4 H+ + Selenite ⇌ 3 NADP + Selenide + 3 H2O  (cytosol)
   Genes: bbev:BBEV_2608 or tsm:ASU32_13775 or cje:Cj0146c or cjer:H730_03670

2. Selenide,Water Dikinase, EC 2.7.9.3
   H2O + ATP + Selenide ⇌ Selenophosphate + Phosphate + AMP + H+  (cytosol)
   Genes: cjer:H730_08810

3. Selenocysteine synthase, EC 2.9.1.1
   L-Seryl-tRNA(Sec) + Selenophosphate ⇌ L-Selenocysteinyl-tRNA(Sec) + Phosphate + 2 H+  (cytosol)
   Genes: cjl:PJ17_07280

4. methaneselenol:NADP+ oxidoreductase, EC 1.8.1.9
   Methylselenic acid + 2 NADPH + 3 H+ ⇌ Methaneselenol + 2 H2O + 2 NADP  (cytosol)
   Genes: bbev:BBEV_2608 or tsm:ASU32_13775 or cje:Cj0146c or cjer:H730_03670

5. Selenomethionine methanethiol-lyase (deaminating), EC 4.4.1.1, 4.4.1.11
   Selenomethionine + H2O ⇌ Methaneselenol + NH3 + 2-Oxobutyrate  (cytosol)
   Genes: cbi:CLJ_B0032

6. ATP:selenate adenylyltransferase, EC 2.7.7.4
   Selenate + ATP ⇌ PPi + Adenylylselenate  (cytosol)
   Genes: rpe:RPE_1761 or pmob:HG718_01310 or cad:Curi_c25190 or cjr:CJE1781 or ahu:A6A40_03165 or nap:C3L23_08650 or brk:CWS35_01960 or ccoi:YSU_00810 or ant:Arnit_3091 or bju:BJ6T_83700

7. Selenocystathionine L-homocysteine-lyase (deaminating), EC 4.4.1.8
   Selenocystathionine + H2O ⇌ Selenohomocysteine + NH3 + Pyruvate  (cytosol)
   Genes: cjj:CJJ81176_1392 or cjb:BN148_1393

8. 5-methyltetrahydropteroyltri-L-glutamate:L-selenohomocysteine Se-methyltransferase, EC 2.1.1.13, 2.1.1.14
   5-Methyltetrahydropteroyltri-L-glutamate + Selenohomocysteine ⇌ Tetrahydropteroyltri-L-glutamate + Selenomethionine  (cytosol)
   Genes: daa:AKL17_2636 or cjl:PJ17_06135